One subsystem of iEco1288_CFT073 (cslavenc/allofbiologyateth), a genome-scale metabolic model of an organism or community that the file does not name: 9 reactions and 21 genes.

1. acetate kinase, EC 2.7.2.1
   ATP + Acetate <-> ADP + Acetyl phosphate  (cytosol)
   Genes: (c3873) or (c2838)

2. phosphotransacetylase, EC 2.3.1.8
   Acetyl-CoA + Phosphate <-> Acetyl phosphate + Coenzyme A  (cytosol)
   Genes: (c2983) or (c2840)

3. acetyl-CoA synthetase, EC 6.2.1.1
   Acetate + Coenzyme A + ATP -> AMP + Acetyl-CoA + Diphosphate  (cytosol)
   Genes: (c5064) or (c3109)

4. acetaldehyde dehydrogenase (acetylating), EC 1.2.1.10
   Acetaldehyde + Nicotinamide adenine dinucleotide + Coenzyme A <-> H+ + Nicotinamide adenine dinucleotide - reduced + Acetyl-CoA  (cytosol)
   Genes: (c1705) or (c2980)

5. alcohol dehydrogenase (ethanol), EC 1.1.1.1
   Ethanol + Nicotinamide adenine dinucleotide <-> Acetaldehyde + H+ + Nicotinamide adenine dinucleotide - reduced  (cytosol)
   Genes: (c0465) or (c1705) or (c1911) or (c2978)

6. D-lactate dehydrogenase, EC 1.1.1.28
   D-Lactate + Nicotinamide adenine dinucleotide <-> H+ + Pyruvate + Nicotinamide adenine dinucleotide - reduced  (cytosol)
   Genes: (c2664) or (c1827)

7. pyruvate formate lyase
   Pyruvate + Coenzyme A -> Acetyl-CoA + Formate  (cytosol)
   Genes: (c1038 and c3872) or (c4910 and c4911) or (c0908 and c0909)

8. pyruvate flavodoxin oxidoreducatse
   H+ + flavodoxin (oxidized) + Pyruvate + Coenzyme A -> flavodoxin (reduced) + CO2 + Acetyl-CoA  (cytosol)
   Genes: c1823

9. oxaloacetate decarboxylase, EC 4.1.1.3
   Oxaloacetate + H+ -> Pyruvate + CO2  (cytosol)
   Genes: c2263

Subsystem: Pyruvate Metabolism